Phenylalanine metabolism in Streptococcus iniae 9117
Subsystem of 386894.6 (emmamglass/ProbioticsAndWomensHealth), a genome-scale metabolic model of Streptococcus iniae 9117. It holds 10 reactions and 19 genes.
The model file names no subsystems; reactions are grouped by the subsystem or pathway that their identifiers have in BiGG, VMH, KEGG or MetaCyc, so a group may be only a fragment of its pathway.
Identifiers like dex:HWD60_13890 are KEGG genes, often of other species, which seem to stand in for this genome's matching genes.

reaction | equation | compartment | EC | gene rule | PMID
rxn37816_c: 2,3-Dehydroadipyl-Coa Hydratase | (3S)-3-Hydroxyadipyl-CoA <=> 5-Carboxy-2-pentenoyl-CoA + H2O | cytosol | 4.2.1.17 | dex:HWD60_13890 | -
rxn38254_c: Phenylalanine Transaminase | L-Glutamate + Phenylpyruvate <=> 2-Oxoglutarate + L-Phenylalanine | cytosol | 2.6.1.1, 2.6.1.5, 2.6.1.57 | sik:K710_1308 or mdv:C5Q96_00430 | -
rxn04598_c: trans-Cinnamate,NADH:oxygen oxidoreductase (2,3-hydroxylating) | (E)-Cinnamate + NADH + O2 + H+ => cis-3-(3-Carboxyethenyl)-3,5-cyclohexadiene-1,2-diol + NAD | cytosol | 1.14.12.19 | gar:AOZ07_03920 or ffa:FFWV33_14990 | -
rxn04597_c: 3-phenylpropanoate,NADH:oxygen oxidoreductase (2,3-hydroxylating) | Phenylpropanoate + NADH + O2 + H+ => cis-3-(3-carboxyethyl)-3,5-cyclohexadiene-1,2-diol + NAD | cytosol | 1.14.12.19 | gar:AOZ07_03920 or ffa:FFWV33_14990 | -
rxn32711_c: Acetaldehyde Dehydrogenase (Acetylating) | NAD + CoA + Acetaldehyde <=> NADH + Acetyl-CoA + H+ | cytosol | 1.2.1.10 | sik:K710_0228 or sik:K710_0240 or sik:K710_0073 | -
rxn00598_c: Succinyl-CoA:acetyl-CoA C-acyltransferase | Acetyl-CoA + Succinyl-CoA <=> 3-Oxoadipyl-CoA + CoA | cytosol | 2.3.1.-, 2.3.1.16, 2.3.1.174 | sik:K710_0704 | -
rxn32389_c: 2-phenylacetamide amidohydrolase | 2-Phenylacetamide + H2O + H+ <=> NH3 + PACT | cytosol | 3.5.1.4 | lagg:B0E33_10030 or vei:Veis_0353 or sik:K710_0273 or sik:K710_0855 or fbt:D770_25305 | -
rxn30045_c: Phenylacetate-Coa Ligase | PACT + ATP + CoA => PPi + AMP + 2 H+ + Phenylacetyl-CoA | cytosol | 6.2.1.30 | dba:Dbac_1405 or dalk:DSCA_28400 or dwd:DSCW_47150 | -
rxn16681_c: R09840 | Phenylacetyl-CoA + H2O => 2-phenylacetate + CoA + H+ | cytosol | 3.1.2.- | euc:EC1_17990 | -
rxn33688_c: Caffeoyl-CoA O-methyltransferase | Caffeoyl-CoA + S-Adenosyl-L-methionine <=> Feruloyl-CoA + S-Adenosyl-homocysteine + H+ | cytosol | 2.1.1.104 | mhd:Marky_1547 | -

Genes: dex:HWD60_13890, sik:K710_1308, mdv:C5Q96_00430, gar:AOZ07_03920, ffa:FFWV33_14990, euc:EC1_17990, dba:Dbac_1405, dalk:DSCA_28400, dwd:DSCW_47150, sik:K710_0228, sik:K710_0240, sik:K710_0073, sik:K710_0704, lagg:B0E33_10030, vei:Veis_0353, sik:K710_0273, sik:K710_0855, fbt:D770_25305, mhd:Marky_1547